DNA replication - Mycoplasmoides genitalium M6282
KEGG pathway mgq03030
Organism: Mycoplasmoides genitalium M6282 (Prokaryotes > Bacteria > Mycoplasmatota > Mycoplasmoides)
Derived from the reference map by orthology, which does not show that the pathway is active here.
Class: Genetic Information Processing > Replication and repair

## Genes
  CM3_01590: DNA ligase (NAD+) [K01972; EC 6.5.1.2]
  CM3_00595: replicative DNA helicase [K02314; EC 5.6.2.3]
  CM3_01570: DNA primase [K02316; EC 2.7.7.101]
  CM3_01660: DNA polymerase III subunit alpha [K02337; EC 2.7.7.7]
  CM3_00005: DNA polymerase III subunit beta [K02338; EC 2.7.7.7]
  CM3_01995: DNA polymerase III subunit delta [K02340; EC 2.7.7.7]
  CM3_00035: DNA polymerase III subunit delta' [K02341; EC 2.7.7.7]
  CM3_02610: DNA polymerase III subunit gamma/tau [K02343; EC 2.7.7.7]
  CM3_00580: single-strand DNA-binding protein [K03111]
  CM3_00165: DNA polymerase III subunit alpha, Gram-positive type [K03763; EC 2.7.7.7]
